Salmonella_SEED_model (Waschina/gapseqEval): Glyoxylate and dicarboxylate metabolism
Organism: an organism or community that the file does not name
16 reactions and 26 genes.
The model file names no subsystems; reactions are grouped by the subsystem or pathway that their identifiers have in BiGG, VMH, KEGG or MetaCyc, so a group may be only a fragment of its pathway.

1. Glycerate NAD plus oxidoreductase (rxn01280_c0), EC 1.1.1.60
   NAD + Glycerate <=> NADH + H+ + Tartronate semialdehyde  (cytosol_0)
   Genes: (6666666.524383.peg.520 or 6666666.524383.peg.3214) or (6666666.524383.peg.520 or 6666666.524383.peg.3214)

2. hydroxypyruvate aldose ketose isomerase (rxn01015_c0), EC 5.3.1.22
   Hydroxypyruvate <=> Tartronate semialdehyde  (cytosol_0)
   Genes: 6666666.524383.peg.519

3. Glycerate NADP plus oxidoreductase (rxn01281_c0), EC 1.1.1.60
   NADP + Glycerate <=> NADPH + H+ + Tartronate semialdehyde  (cytosol_0)
   Genes: (6666666.524383.peg.3214 or 6666666.524383.peg.520) or (6666666.524383.peg.520 or 6666666.524383.peg.3214)

4. isocitrate glyoxylate lyase succinate forming (rxn00336_c0), EC 4.1.3.1
   Isocitrate <=> Succinate + Glyoxalate  (cytosol_0)
   Genes: 6666666.524383.peg.4110

5. glyoxylate carboxy lyase dimerizing tartronate semialdehyde forming (rxn00010_c0), EC 4.1.1.47
   2 Glyoxalate + H+ => CO2 + Tartronate semialdehyde  (cytosol_0)
   Genes: 6666666.524383.peg.518

6. 4 hydroxy 2 oxoglutarate glyoxylate lyase pyruvate forming (rxn00328_c0), EC 4.1.3.16, 4.1.3.42
   4-Hydroxy-2-oxoglutarate <=> Pyruvate + Glyoxalate  (cytosol_0)
   Genes: (6666666.524383.peg.1914 and 6666666.524383.peg.1914) or 6666666.524383.peg.1914

7. 2 oxoglutarate glyoxylate succinaldehydetransferase decarboxylating (rxn00332_c0), EC 2.2.1.5
   CO2 + 2-Hydroxy-3-oxoadipate <=> 2-Oxoglutarate + Glyoxalate + H+  (cytosol_0)
   Genes: 6666666.524383.peg.2343

8. R tartrate hydro lyase oxaloacetate forming (rxn00245_c0), EC 4.2.1.32
   Tartrate => H2O + Oxaloacetate  (cytosol_0)
   Genes: 6666666.524383.peg.3152 or 6666666.524383.peg.3151

9. rxn03440 (rxn03440_c0), EC 4.2.1.148
   L-erythro-3-Methylmalyl-CoA <=> H2O + Mesaconyl-CoA  (cytosol_0)
   Genes: 6666666.524383.peg.3944 or 6666666.524383.peg.2423

10. 10-Formyltetrahydrofolate amidohydrolase (rxn00691_c0), EC 3.5.1.10
   H2O + 10-Formyltetrahydrofolate => Formate + H+ + Tetrahydrofolate  (cytosol_0)
   Genes: 6666666.524383.peg.1258

11. Formate:NAD+ oxidoreductase (rxn00371_c0), EC 1.17.1.9, 1.2.1.2
   NAD + Formate => NADH + CO2  (cytosol_0)
   Genes: 6666666.524383.peg.1523 or (6666666.524383.peg.1521 or 6666666.524383.peg.1520) or 6666666.524383.peg.1522 or 6666666.524383.peg.1549 or (6666666.524383.peg.3994 or 6666666.524383.peg.3993) or 6666666.524383.peg.3991 or 6666666.524383.peg.3992

12. glycine synthase (rxn00908_c0), EC 1.4.4.2, 1.8.1.4, 2.1.2.10
   NAD + Glycine + Tetrahydrofolate <=> NADH + CO2 + NH3 + 5-10-Methylenetetrahydrofolate  (cytosol_0)
   Genes: 6666666.524383.peg.2583

13. 2-Phosphoglycolate phosphohydrolase (rxn00980_c0), EC 3.1.3.18
   H2O + 2-Phosphoglycolate => Phosphate + Glycolate  (cytosol_0)
   Genes: 6666666.524383.peg.3471

14. Glycolate oxygen 2 oxidoreductase (rxn00333_c0), EC 1.1.3.15
   O2 + Glycolate => H2O2 + Glyoxalate  (cytosol_0)
   Genes: 6666666.524383.peg.3069 and unknown gene

15. 1 2 Ethanediol NAD plus oxidoreductase (rxn01305_c0), EC 1.1.1.77
   NAD + 1,2-Ethanediol <=> NADH + H+ + Glycolaldehyde  (cytosol_0)
   Genes: 6666666.524383.peg.2886

16. glycolaldehyde:NAD+ oxidoreductase (rxn00979_c0), EC 1.2.1.21
   H2O + NAD + Glycolaldehyde => NADH + 2 H+ + Glycolate  (cytosol_0)
   Genes: 6666666.524383.peg.1457

Genes: 6666666.524383.peg.520, 6666666.524383.peg.3214, 6666666.524383.peg.4110, 6666666.524383.peg.3152, 6666666.524383.peg.3151, 6666666.524383.peg.3944, 6666666.524383.peg.2423, 6666666.524383.peg.519, 6666666.524383.peg.1457, 6666666.524383.peg.2583, 6666666.524383.peg.518, 6666666.524383.peg.3069, 6666666.524383.peg.1914, 6666666.524383.peg.1258, 6666666.524383.peg.1523, 6666666.524383.peg.1521, 6666666.524383.peg.1520, 6666666.524383.peg.1522, 6666666.524383.peg.1549, 6666666.524383.peg.3994, 6666666.524383.peg.3993, 6666666.524383.peg.3991, 6666666.524383.peg.3992, 6666666.524383.peg.3471, 6666666.524383.peg.2343, 6666666.524383.peg.2886